Enterobacter-Hormaechei (paromita98/RECONSTRUCTION-OF-GENOME-SCALE-METABOLIC-MODEL): purine deoxyribonucleosides salvage
Organism: Enterobacter hormaechei
16 reactions and 4 genes.

1. ATP:2'-deoxy-5-hydroxymethylcytidine-5'-diphosphate phosphotransferase (rxn00107_c0), EC 2.7.4.6
   ATP + 2'-Deoxy-5-hydroxymethylcytidine-5'-diphosphate ⇌ ADP + 2'-Deoxy-5-hydroxymethylcytidine-5'-triphosphate  (cytosol)
   Genes: NZ_CP035385_1_3458865_3458437
   KEGG R00139; MetaNetX MNXR106405

2. ATP:5-hydroxymethyldeoxycytidylate phosphotransferase (rxn00108_c0), EC 2.7.4.13, 2.7.4.12
   ADP + 2'-Deoxy-5-hydroxymethylcytidine-5'-diphosphate ⇌ H+ + ATP + 5-Hydroxymethyldeoxycytidylate  (cytosol)
   Genes: NZ_CP035385_1_122656_122036
   KEGG R00140; MetaNetX MNXR106406

3. ATP:UDP phosphotransferase (rxn00117_c0), EC 2.7.4.6
   ATP + UDP ⇌ ADP + UTP  (cytosol)
   Genes: NZ_CP035385_1_3458865_3458437
   KEGG R00156; MetaNetX MNXR101935

4. ATP:GDP phosphotransferase (rxn00237_c0), EC 2.7.4.6
   ATP + GDP ⇌ ADP + GTP  (cytosol)
   Genes: NZ_CP035385_1_3458865_3458437
   KEGG R00330; MetaNetX MNXR96119

5. ATP:nucleoside-diphosphate phosphotransferase (rxn00238_c0), EC 2.7.4.6
   ATP + NDP ⇌ ADP + NTP  (cytosol)
   Genes: NZ_CP035385_1_3458865_3458437
   KEGG R00331; MetaNetX MNXR106478

6. ATP:CDP phosphotransferase (rxn00409_c0), EC 2.7.4.6
   ATP + CDP ⇌ ADP + CTP  (cytosol)
   Genes: NZ_CP035385_1_3458865_3458437
   KEGG R00570; MetaNetX MNXR101936

7. ATP:IDP phosphotransferase (rxn00515_c0), EC 2.7.4.6
   ATP + IDP ⇌ ADP + ITP  (cytosol)
   Genes: NZ_CP035385_1_3458865_3458437
   KEGG R00722; MetaNetX MNXR101941

8. ATP:dAMP phosphotransferase (rxn01127_c0), EC 2.7.4.3
   H+ + ATP + dAMP ⇌ ADP + dADP  (cytosol)
   Genes: NZ_CP035385_1_1087588_1088229 or NZ_CP035385_1_122656_122036
   KEGG R01547; MetaNetX MNXR96117

9. ATP:dADP phosphotransferase (rxn00839_c0), EC 2.7.4.6
   ATP + dADP ⇌ ADP + dATP  (cytosol)
   Genes: NZ_CP035385_1_3458865_3458437
   KEGG R01137; MetaNetX MNXR101940

10. ATP:(d)GMP phosphotransferase (rxn01509_c0), EC 2.7.4.8
   H+ + ATP + dGMP ⇌ ADP + dGDP  (cytosol)
   Genes: NZ_CP035385_1_122656_122036
   KEGG R02090; MetaNetX MNXR97320

11. ATP:dGDP phosphotransferase (rxn01353_c0), EC 2.7.4.6
   ATP + dGDP ⇌ ADP + dGTP  (cytosol)
   Genes: NZ_CP035385_1_3458865_3458437
   KEGG R01857; MetaNetX MNXR96118

12. ATP:dTMP phosphotransferase (rxn01513_c0), EC 2.7.4.12, 2.7.4.13, 2.7.4.9
   H+ + ATP + dTMP ⇌ ADP + dTDP  (cytosol)
   Genes: NZ_CP035385_1_122656_122036 or NZ_CP035385_1_1716031_1716666
   KEGG R02094; MetaNetX MNXR97804

13. ATP:dTDP phosphotransferase (rxn01512_c0), EC 2.7.4.6
   ATP + dTDP ⇌ ADP + TTP  (cytosol)
   Genes: NZ_CP035385_1_3458865_3458437
   KEGG R02093; MetaNetX MNXR101937

14. ATP:dCDP phosphotransferase (rxn01673_c0), EC 2.7.4.6
   ATP + dCDP ⇌ ADP + dCTP  (cytosol)
   Genes: NZ_CP035385_1_3458865_3458437
   KEGG R02326; MetaNetX MNXR101939

15. ATP:dUDP phosphotransferase (rxn01678_c0), EC 2.7.4.6
   ATP + dUDP ⇌ ADP + dUTP  (cytosol)
   Genes: NZ_CP035385_1_3458865_3458437
   KEGG R02331; MetaNetX MNXR101938

16. ATP:dIDP phosphotransferase (rxn02517_c0), EC 2.7.4.6
   ATP + dIDP ⇌ ADP + dITP  (cytosol)
   Genes: NZ_CP035385_1_3458865_3458437
   KEGG R03530; MetaNetX MNXR101934